Citrate cycle (TCA cycle) in Clostridium celatum
Subsystem of 36834.9 (emmamglass/ProbioticsAndWomensHealth), a genome-scale metabolic model of Clostridium celatum. It holds 6 reactions and 7 genes.
The model file names no subsystems; reactions are grouped by the subsystem or pathway that their identifiers have in BiGG, VMH, KEGG or MetaCyc, so a group may be only a fragment of its pathway.
Identifiers like caba:SBC2_75270 are KEGG genes, often of other species, which seem to stand in for this genome's matching genes.

1. Complex_II, EC 1.3.5.1
   Succinate + Q <=> Fumarate + QH2  (cytosol)
   Genes: caba:SBC2_75270 or tphg:FUT81_04595 or ljh:LJP_0836

2. Fumarate Hydratase, EC 4.2.1.2
   L-Malate <=> H2O + Fumarate  (cytosol)
   Genes: csb:CLSA_c02400 or cbe:Cbei_0190

3. Aconitate Hydratase, EC 4.2.1.3, 4.2.1.4
   Citrate <=> H2O + cis-Aconitate  (cytosol)
   Genes: cia:BEN51_00495

4. Aconitate Hydratase, Cytoplasmic, Putative / Citrate Hydro-Lyase/Aconitase, Putative, EC 4.2.1.3
   cis-Aconitate + H2O <=> Isocitrate  (cytosol)
   Genes: cia:BEN51_00495

5. Isocitrate:Nadp+ Oxidoreductase, EC 1.1.1.42
   Isocitrate + NADP <=> NADPH + H+ + Oxalosuccinate  (cytosol)
   Genes: cdy:F3K33_21485

6. IDH (ambiguous), EC 1.1.1.42, 4.1.1.-
   Oxalosuccinate + H+ => CO2 + 2-Oxoglutarate  (cytosol)
   Genes: cdy:F3K33_21485